Pathway: Terpenoid backbone biosynthesis - Pseudoalteromonas sp. JSTW
KEGG pathway psjs00900
Organism: Pseudoalteromonas sp. JSTW (Prokaryotes > Bacteria > other Gammaproteobacteria > Pseudoalteromonas)
The steps and any description are KEGG's general ones. This genome's genes are matched to them by orthology.
Only part of this genome's gene assignments is listed here.
Class: Metabolism > Metabolism of terpenoids and polyketides

Terpenoids, also known as isoprenoids, are a large class of natural products consisting of isoprene (C5) units. There are two biosynthetic pathways, the mevalonate pathway and the non-mevalonate pathway or the MEP/DOXP pathway, for the terpenoid building blocks: isopentenyl diphosphate (IPP) and dimethylallyl diphosphate (DMAPP). The action of prenyltransferases then generates higher-order building blocks: geranyl diphosphate (GPP), farsenyl diphosphate (FPP), and geranylgeranyl diphosphate (GGPP), which are the precursors of monoterpenoids (C10), sesquiterpenoids (C15), and diterpenoids (C20), respectively. Condensation of these building blocks gives rise to the precursors of sterols (C30) and carotenoids (C40). The MEP/DOXP pathway is absent in higher animals and fungi, but in green plants the MEP/DOXP and mevalonate pathways co-exist in separate cellular compartments. The MEP/DOXP pathway, operating in the plastids, is responsible for the formation of essential oil monoterpenes and linalyl acetate, some sesquiterpenes, diterpenes, and carotenoids and phytol. The mevalonate pathway, operating in the cytosol, gives rise to triterpenes, sterols, and most sesquiterpenes.

C5 isoprenoid biosynthesis, non-mevalonate pathway (module M00096, partly present)
Step 1: D-Glyceraldehyde 3-phosphate + Pyruvate <=> 1-Deoxy-D-xylulose 5-phosphate. Pyruvate + D-Glyceraldehyde 3-phosphate <=> 1-Deoxy-D-xylulose 5-phosphate + CO2 (R05636, EC 2.2.1.7). Catalysed by 1-deoxy-D-xylulose-5-phosphate synthase: dxs (GZH31_12460).
Step 2: 1-Deoxy-D-xylulose 5-phosphate => 2-C-Methyl-D-erythritol 4-phosphate. 2-C-Methyl-D-erythritol 4-phosphate + NADP+ <=> 1-Deoxy-D-xylulose 5-phosphate + NADPH + H+ (R05688, EC 1.1.1.267). Catalysed by 1-deoxy-D-xylulose-5-phosphate reductoisomerase: ispC (GZH31_05400).
Step 3: 2-C-Methyl-D-erythritol 4-phosphate => 4-(Cytidine 5'-diphospho)-2-C-methyl-D-erythritol. 2-C-Methyl-D-erythritol 4-phosphate + CTP <=> 4-(Cytidine 5'-diphospho)-2-C-methyl-D-erythritol + Diphosphate (R05633, EC 2.7.7.60). Catalysed by 2-C-methyl-D-erythritol 4-phosphate cytidylyltransferase: ispD (GZH31_03295).
Step 4: 4-(Cytidine 5'-diphospho)-2-C-methyl-D-erythritol => 2-Phospho-4-(cytidine 5'-diphospho)-2-C-methyl-D-erythritol. 4-(Cytidine 5'-diphospho)-2-C-methyl-D-erythritol + ATP <=> 2-Phospho-4-(cytidine 5'-diphospho)-2-C-methyl-D-erythritol + ADP (R05634, EC 2.7.1.148). Catalysed by 4-diphosphocytidyl-2-C-methyl-D-erythritol kinase: ispE (GZH31_10280).
Step 5: 2-Phospho-4-(cytidine 5'-diphospho)-2-C-methyl-D-erythritol => 2-C-Methyl-D-erythritol 2,4-cyclodiphosphate. 2-Phospho-4-(cytidine 5'-diphospho)-2-C-methyl-D-erythritol <=> 2-C-Methyl-D-erythritol 2,4-cyclodiphosphate + CMP (R05637, EC 4.6.1.12). Catalysed by 2-C-methyl-D-erythritol 2,4-cyclodiphosphate synthase: ispF (GZH31_03300).
Step 6: 2-C-Methyl-D-erythritol 2,4-cyclodiphosphate => 1-Hydroxy-2-methyl-2-butenyl 4-diphosphate. 2-C-Methyl-D-erythritol 2,4-cyclodiphosphate + 2 Reduced ferredoxin <=> 1-Hydroxy-2-methyl-2-butenyl 4-diphosphate + H2O + 2 Oxidized ferredoxin (R08689, EC 1.17.7.1). Catalysed by (E)-4-hydroxy-3-methylbut-2-enyl-diphosphate synthase: ispG (GZH31_19300). Alternatively: 1-Hydroxy-2-methyl-2-butenyl 4-diphosphate + H2O + Oxidized flavodoxin <=> 2-C-Methyl-D-erythritol 2,4-cyclodiphosphate + Reduced flavodoxin (R10859, EC 1.17.7.3). Catalysed by (E)-4-hydroxy-3-methylbut-2-enyl-diphosphate synthase: ispG.
Step 7: 1-Hydroxy-2-methyl-2-butenyl 4-diphosphate => Isopentenyl diphosphate. 1-Hydroxy-2-methyl-2-butenyl 4-diphosphate + 2 Reduced ferredoxin + 2 H+ <=> Isopentenyl diphosphate + 2 Oxidized ferredoxin + H2O (R05884, EC 1.17.7.4). Catalysed by 4-hydroxy-3-methylbut-2-en-1-yl diphosphate reductase: ispH (GZH31_11020).
Step 8: Isopentenyl diphosphate <=> Dimethylallyl diphosphate. Reaction R01123.

C10-C20 isoprenoid biosynthesis, bacteria (module M00364, partly present)
Step 1: Dimethylallyl diphosphate + Isopentenyl diphosphate => Geranyl diphosphate. Dimethylallyl diphosphate + Isopentenyl diphosphate <=> Diphosphate + Geranyl diphosphate (R01658, EC 2.5.1.1). Catalysed by farnesyl diphosphate synthase: ispA (GZH31_12455).
Step 2: Geranyl diphosphate + Isopentenyl diphosphate => trans,trans-Farnesyl diphosphate. Geranyl diphosphate + Isopentenyl diphosphate <=> Diphosphate + trans,trans-Farnesyl diphosphate (R02003, EC 2.5.1.10). Catalysed by farnesyl diphosphate synthase: ispA.
Step 3: trans,trans-Farnesyl diphosphate + Isopentenyl diphosphate => Geranylgeranyl diphosphate. Reaction R02061.

Further reactions
  1-Hydroxy-2-methyl-2-butenyl 4-diphosphate => Dimethylallyl diphosphate. Dimethylallyl diphosphate + 2 Oxidized ferredoxin + H2O <=> 1-Hydroxy-2-methyl-2-butenyl 4-diphosphate + 2 Reduced ferredoxin + 2 H+ (R08210, EC 1.17.7.4). Catalysed by 4-hydroxy-3-methylbut-2-en-1-yl diphosphate reductase: ispH.
  trans,trans-Farnesyl diphosphate => all-trans-Octaprenyl diphosphate. trans,trans-Farnesyl diphosphate + 5 Isopentenyl diphosphate <=> all-trans-Octaprenyl diphosphate + 5 Diphosphate (R09248, EC 2.5.1.90). Catalysed by octaprenyl-diphosphate synthase: ispB (GZH31_13415).
